Lactobacillus iners LactinV 11V1-d (Tjmoutinho/Lactobacillus): Terpenoid backbone biosynthesis
Organism: Lactobacillus iners
9 reactions and 8 genes.
The model file names no subsystems; reactions are grouped by the subsystem or pathway that their identifiers have in BiGG, VMH, KEGG or MetaCyc, so a group may be only a fragment of its pathway.

1. ATP:(R)-mevalonate 5-phosphotransferase (rxn01607_c), EC 2.7.1.36
   ATP + Mevalonic acid <=> ADP + H+ + 5-phosphomevalonate  (cytosol)
   Genes: 879300_._3_._peg_._942

2. ATP:(R)-5-phosphomevalonate phosphotransferase (rxn02322_c), EC 2.7.4.2
   ATP + H+ + 5-phosphomevalonate <=> ADP + 5-diphosphomevalonate  (cytosol)
   Genes: 879300_._3_._peg_._944

3. ATP:(R)-5-diphosphomevalonate carboxy-lyase (adding ATP; isopentenyl-diphosphate-forming) (rxn00829_c), EC 4.1.1.33
   ATP + 5-diphosphomevalonate => ADP + Phosphate + CO2 + Isopentenyldiphosphate  (cytosol)
   Genes: 879300_._3_._peg_._943

4. Isopentenyl-diphosphate delta3-delta2-isomerase (rxn00830_c), EC 5.3.3.2
   Isopentenyldiphosphate <=> DMAPP  (cytosol)
   Genes: 879300_._3_._peg_._945

5. Dimethylallyl-diphosphate:isopentenyl-diphosphate (rxn01213_c), EC 2.5.1.1
   Isopentenyldiphosphate + DMAPP => PPi + H+ + Geranyldiphosphate  (cytosol)
   Genes: 879300_._3_._peg_._1166

6. Geranyl-diphosphate:isopentenyl-diphosphate geranyltrans-transferase (rxn01466_c), EC 2.5.1.10
   Isopentenyldiphosphate + Geranyldiphosphate => PPi + H+ + Farnesyldiphosphate  (cytosol)
   Genes: 879300_._3_._peg_._1166 or 879300_._3_._peg_._1166

7. Undecaprenyl diphosphate synthase (rxn09345_c), EC 2.5.1.31
   8 Isopentenyldiphosphate + Farnesyldiphosphate <=> 8 PPi + 8 H+ + Bactoprenyl diphosphate  (cytosol)
   Genes: 879300_._3_._peg_._1140 or 879300_._3_._peg_._1141

8. (2E,6E)-farnesyl-diphosphate:isopentenyl-diphosphate farnesyltranstransferase (adding 3 isopentenyl units) (rxn13477_c), EC 2.5.1.83
   3 Isopentenyldiphosphate + Farnesyldiphosphate => 3 PPi + 3 H+ + all-trans-Hexaprenyl diphosphate  (cytosol)

9. (R)-Mevalonate:NAD+ oxidoreductase (CoA-acetylating) (rxn01500_c), EC 1.1.1.88
   2 NAD + CoA + Mevalonic acid <=> 2 NADH + 2 H+ + HMG-CoA  (cytosol)
   Genes: 879300_._3_._peg_._781

Genes: 879300_._3_._peg_._945, 879300_._3_._peg_._943, 879300_._3_._peg_._942, 879300_._3_._peg_._781, 879300_._3_._peg_._1166, 879300_._3_._peg_._944, 879300_._3_._peg_._1140, 879300_._3_._peg_._1141